One subsystem of AGORA2 Campylobacter jejuni subsp jejuni 1997 11, a genome-scale metabolic model of Campylobacter jejuni subsp jejuni 1997 11, version 2.01: 19 reactions and 8 genes.

1. S-adenosylmethione:2-demthylmenaquinone methyltransferase (menaquinone 8)
   2-Demethylmenaquinone 8 + S-Adenosyl-L-methionine ⇌ S-Adenosyl-L-homocysteine + H+ + Menaquinone 8  (cytosol)
   Genes: 889225.3.759.peg
   MetaNetX MNXR68360

2. Chorismate dehydratase
   chorismate → 3-[(1-Carboxyvinyl)oxy]benzoate + H2O  (cytosol)
   Genes: 889225.3.25.peg

3. Aminodeoxyfutalosine synthase
   3-[(1-Carboxyvinyl)oxy]benzoate + S-Adenosyl-L-methionine + H2O → 6-Amino-6-deoxyfutalosine + Bicarbonate + L-methionine  (cytosol)
   Genes: 889225.3.237.peg

4. Aminodeoxyfutalosine deaminase
   6-Amino-6-deoxyfutalosine + H2O → Futalosinate + Ammonium  (cytosol)
   Genes: 889225.3.1101.peg

5. Futalosine hydrolase
   Futalosinate + H2O → Dehypoxanthine futalosinate + Hypoxanthine  (cytosol)
   Genes: 889225.3.1101.peg

6. Dehypoxanthine futalosine:S-adenosyl-L-methionine oxidoreductase (cyclizing)
   S-Adenosyl-L-methionine + Dehypoxanthine futalosinate → Cyclic dehypoxanthine futalosine + 5-Deoxyadenosine + H+ + L-methionine  (cytosol)
   Genes: 889225.3.542.peg

7. 1,4-dihydroxy-6-naphthoate synthase (predicted reaction)
   Cyclic dehypoxanthine futalosine → 1,4-dihydroxy-6-naphthoate + D-Glyceraldehyde  (cytosol)
   Genes: 889225.3.428.peg

8. 1,4-dihydroxy-6-naphthoate octaprenyltransferase (predicted reaction)
   1,4-dihydroxy-6-naphthoate + H+ + all-trans-Octaprenyl diphosphate → 2-Demethylmenaquinol 8 + CO2 + Diphosphate  (cytosol)
   Genes: 889225.3.817.peg or 889225.3.1202.peg

9. S-adenosylmethione:2-demthylmenaquinole methyltransferase (menaquinone 8), EC 2.1.1.163
   2-Demethylmenaquinol 8 + S-Adenosyl-L-methionine → S-Adenosyl-L-homocysteine + H+ + Menaquinol 8  (cytosol)
   MetaNetX MNXR710

10. Aminodeoxyfutalosine nucleosidase
   6-Amino-6-deoxyfutalosine + H2O → Adenine + Dehypoxanthine futalosinate + H+  (cytosol)
   Genes: 889225.3.1101.peg

11. Chorismate pyruvate lyase, EC 4.1.3.40
   chorismate → 4-hydroxybenzoate + Pyruvate  (cytosol)
   MetaNetX MNXR1161

12. Hydroxybenzoate octaprenyltransferase, EC 2.5.1.39
   4-hydroxybenzoate + all-trans-Octaprenyl diphosphate → 3-Octaprenyl-4-hydroxybenzoate + Diphosphate  (cytosol)
   MetaNetX MNXR55621

13. Octaprenyl-hydroxybenzoate decarboxylase, EC 4.1.1.-
   3-Octaprenyl-4-hydroxybenzoate + H+ → 2-Octaprenylphenol + CO2  (cytosol)
   MetaNetX MNXR3978

14. 2-Octaprenylphenol hydroxylase (anaerobic)
   2-Octaprenylphenol + 2 ATP + 3 H2O + NAD+ → 2-Octaprenyl-6-hydroxyphenol + 2 ADP + 3 H+ + NADH + 2 phosphate  (cytosol)
   MetaNetX MNXR3981

15. 2-octaprenyl-6-hydroxyphenol methylase, EC 2.1.1.222, 2.1.1.64
   2-Octaprenyl-6-hydroxyphenol + S-Adenosyl-L-methionine → 2-Octaprenyl-6-methoxyphenol + S-Adenosyl-L-homocysteine + H+  (cytosol)
   MetaNetX MNXR3953

16. 2-octaprenyl-6-methoxyphenol hydroxylase (anaerobic), EC 1.14.13.-
   2-Octaprenyl-6-methoxyphenol + 2 ATP + 3 H2O + NAD+ → 2-Octaprenyl-6-methoxy-1,4-benzoquinol + 2 ADP + 3 H+ + NADH + 2 phosphate  (cytosol)

17. 2-Octaprenyl-6-methoxy-benzoquinol methylase, EC 2.1.1.201
   2-Octaprenyl-6-methoxy-1,4-benzoquinol + S-Adenosyl-L-methionine → 2-Octaprenyl-3-methyl-6-methoxy- 1,4-benzoquinol + S-Adenosyl-L-homocysteine + H+  (cytosol)
   MetaNetX MNXR69584

18. 2-Octaprenyl-3-methyl-6-methoxy-1,4-benzoquinol hydroxylase (anaerobic), EC 1.14.13.-
   2-Octaprenyl-3-methyl-6-methoxy- 1,4-benzoquinol + 2 ATP + 3 H2O + NAD+ → 2-Octaprenyl-3-methyl-5-hydroxy-6-methoxy-1,4-benzoquinol + 2 ADP + 3 H+ + NADH + 2 phosphate  (cytosol)
   MetaNetX MNXR69587

19. 3-Dimethylubiquinonol 3-methyltransferase, EC 2.1.1.64
   2-Octaprenyl-3-methyl-5-hydroxy-6-methoxy-1,4-benzoquinol + S-Adenosyl-L-methionine → S-Adenosyl-L-homocysteine + H+ + Ubiquinol-8  (cytosol)
   MetaNetX MNXR1632

Subsystem: Ubiquinone and other terpenoid-quinone biosynthesis